One subsystem of iSMUL-20150609-smul33 (euba/BacArena), a genome-scale metabolic model of an organism or community that the file does not name: 7 reactions and 16 genes.

1. oxaloacetate decarboxylase [EC-1.1.1.38, EC-4.1.1.3], EC 1.1.1.40
   H+ + oxaloacetate => CO2 + pyruvate  (cytosol)
   Genes: SMUL_0790

2. pyruvate synthase EC-1.2.7.1, EC 1.2.7.-
   pyruvate + an oxidized ferredoxin + CoA <=> CO2 + a reduced ferredoxin + acetyl-CoA + H+  (cytosol)
   Genes: SMUL_2630

3. phosphate acetyltransferase EC-2.3.1.8
   acetyl-CoA + phosphate <=> acetyl phosphate + CoA  (cytosol)
   Genes: SMUL_1483

4. acetate kinase EC-2.7.2.1, EC 2.7.2.15
   ATP + acetate <=> acetyl phosphate + ADP  (cytosol)
   Genes: SMUL_1484

5. D-lactate dehydrogenase EC-1.1.1.28
   NADH + H+ + pyruvate => (R)-lactate + NAD+  (cytosol)
   Genes: SMUL_3040

6. acetate-CoA ligase EC-6.2.1.1
   acetate + ATP + CoA => AMP + acetyl-CoA + diphosphate  (cytosol)
   Genes: SMUL_2211

7. FHLMULTI-RXN None
   H+ + formate => CO2 + H2  (cytosol)
   Genes: SMUL_2383 and SMUL_2384 and SMUL_2385 and SMUL_2386 and SMUL_2387 and SMUL_2388 and SMUL_2389 and SMUL_2390 and SMUL_2391 and SMUL_2392

Subsystem: Pyruvate Metabolism